One subsystem of Lactobacillus rhamnosus strain Lrh4 (Tjmoutinho/Lactobacillus), a genome-scale metabolic model of Lacticaseibacillus rhamnosus: 16 reactions and 15 genes.
The model file names no subsystems; reactions are grouped by the subsystem or pathway that their identifiers have in BiGG, VMH, KEGG or MetaCyc, so a group may be only a fragment of its pathway.

1. L-ribulose-5-phosphate 4-epimerase, EC 5.1.3.4
   L-ribulose-5-phosphate <=> D-Xylulose5-phosphate  (cytosol)
   Genes: 47715_._155_._peg_._1441

2. ATP:D-ribulose 5-phosphotransferase, EC 2.7.1.16, 2.7.1.47
   ATP + D-Ribulose <=> ADP + H+ + D-Ribulose5-phosphate  (cytosol)
   Genes: 47715_._155_._peg_._2092

3. D-xylose aldose-ketose-isomerase, EC 5.3.1.5
   Xylose <=> D-Lyxulose  (cytosol)
   Genes: 47715_._155_._peg_._1788

4. UTP:alpha-D-glucose-1-phosphate uridylyltransferase, EC 2.7.7.9
   UTP + Glucose-1-phosphate <=> PPi + UDP-glucose  (cytosol)
   Genes: 47715_._155_._peg_._2468

5. ATP:3-dehydro-L-gulonate 6-phosphotransferase, EC 2.7.1.53
   ATP + 3-Dehydro-L-gulonate <=> ADP + H+ + 3-keto-L-gulonate-6-phosphate  (cytosol)
   Genes: 47715_._155_._peg_._26

6. D-Galacturonate aldose-ketose-isomerase, EC 5.3.1.12
   D-Galacturonate <=> D-Tagaturonate  (cytosol)
   Genes: 47715_._155_._peg_._3044

7. ATP:L-xylulose 1-phosphotransferase, EC 2.7.1.5
   ATP + L-Lyxulose <=> ADP + H+ + L-Xylulose 1-phosphate  (cytosol)
   Genes: 47715_._155_._peg_._1385 or 47715_._155_._peg_._26

8. L-xylulose 1-phosphate glycolaldehyde-lyase (glycerone-phosphate-forming), EC 4.1.2.19
   L-Xylulose 1-phosphate <=> Glycerone-phosphate + Glycolaldehyde  (cytosol)
   Genes: 47715_._155_._peg_._146

9. L-ribulose-5-phosphate 3-epimerase, EC 5.-.-.-, 5.1.3.1, 5.1.3.22
   L-ribulose-5-phosphate <=> L-Xylulose 5-phosphate  (cytosol)
   Genes: 47715_._155_._peg_._2692 or 47715_._155_._peg_._2857

10. ATP:L-xylulose 5-phosphotransferase, EC 2.7.1.53
   ATP + L-Lyxulose <=> ADP + H+ + L-Xylulose 5-phosphate  (cytosol)
   Genes: 47715_._155_._peg_._26

11. D-Mannonate:NAD+ 5-oxidoreductase, EC 1.1.1.57
   NAD + D-Mannonate <=> NADH + H+ + D-Fructuronate  (cytosol)
   Genes: 47715_._155_._peg_._3042

12. D-glucuronate aldose-ketose-isomerase, EC 5.3.1.12
   Glucuronate <=> D-Fructuronate  (cytosol)
   Genes: 47715_._155_._peg_._3044

13. L-Arabitol:NADP+ 1-oxidoreductase, EC 1.1.1.21
   NADP + L-Lyxitol <=> NADPH + H+ + L-Arabinose  (cytosol)
   Genes: 47715_._155_._peg_._97

14. L-Arabinose aldose-ketose-isomerase, EC 5.3.1.4
   L-Arabinose <=> L-Ribulose  (cytosol)
   Genes: 47715_._155_._peg_._2126

15. D-mannonate hydro-lyase, EC 4.2.1.8
   D-Mannonate => H2O + 2-keto-3-deoxygluconate  (cytosol)
   Genes: 47715_._155_._peg_._3043

16. 2-Dehydro-3-deoxy-D-gluconate:NAD+ 5-oxidoreductase, EC 1.1.1.125, 1.1.1.127
   NAD + 2-keto-3-deoxygluconate <=> NADH + H+ + 2,5-Diketo-3-deoxy-D-gluconate  (cytosol)
   Genes: 47715_._155_._peg_._1409 or 47715_._155_._peg_._1409

Genes: 47715_._155_._peg_._1441, 47715_._155_._peg_._2092, 47715_._155_._peg_._2126, 47715_._155_._peg_._1788, 47715_._155_._peg_._2468, 47715_._155_._peg_._1409, 47715_._155_._peg_._26, 47715_._155_._peg_._3044, 47715_._155_._peg_._1385, 47715_._155_._peg_._2692, 47715_._155_._peg_._2857, 47715_._155_._peg_._3042, 47715_._155_._peg_._97, 47715_._155_._peg_._3043, 47715_._155_._peg_._146

Subsystem: Pentose and glucuronate interconversions